Transport, extracellular in Homo sapiens (part 10 of 14)
Subsystem of Model Exported from COBRA Toolbox (Bhagyasri20/Bhagya-sri_projects), a genome-scale metabolic model of Homo sapiens. It holds 1804 reactions and 254 genes.

1149. Transport of Galactitol (GALTt)
   Galactitol [cytoplasm] <=> Galactitol [extracellular]
   Note: no evidence for such reaction,diffusion is assumed.

1150. Diffusion of Glycolate (GLYCLTtd)
   Glycolate [cytoplasm] <=> Glycolate [extracellular]
   Note: Glycolic acid (or hydroxyacetic acid) is the smallest alpha-hydroxy acid (AHA). In its pure form, glycolic acid is a colorless crystalline solid. Due to its excellent capability to penetrate skin, glycolic acid finds applications in skin care products, most often as a chemical peel. Glycolic acid is also used for tattoo removal. (HMDB00115). No evidence for such reaction, diffusion is assumed.

1151. Transport of Hexadecanediocacid by Diffusion (HEXDIACtd)
   Hexadecanediocacid [cytoplasm] <=> Hexadecanediocacid [extracellular]
   Evidence: PMID 10331655, 11478366
   Note: free fatty acids transported by simple diffusion, fatty acid transport proteins may be involved. Depends on the physiological concentration of these fatty acids.

1152. Transport of Hexanoate, Cytosol (HXCOAte)
   Hexanoyl Coenzyme A (N-C6:0Coenzyme A) [cytoplasm] <=> Hexanoyl Coenzyme A (N-C6:0Coenzyme A) [extracellular]

1153. Transport of Indole-3-Acetate (IND3ACt)
   Indole-3-Acetate [cytoplasm] <=> Indole-3-Acetate [extracellular]
   Note: no evidence for such reaction, diffusion is assumed.

1154. Transport of W-Carboxy Leukotriene B4, Active Transport (LEUKTRB4WCOOHt)
   H2O [cytoplasm] + ATP [cytoplasm] + W-Carboxy Leukotriene B4 [cytoplasm] => H+ [cytoplasm] + ADP [cytoplasm] + Orthophosphate [cytoplasm] + W-Carboxy Leukotriene B4 [extracellular]
   Evidence: PMID 7966417
   Note: The transport of leukotriene C4 (LTC4) in membrane vesicles prepared from KCP-4 cells was facilitated by an ATP-dependent pump that appeared very similar to the GS-X pump. Transport mechanism similar to LTC4 is assumed.

1155. Transport of W-Hydroxyl Leukotriene B4, Intracellular Transport (LEUKTRB4WOHtr)
   H2O [endoplasmic_reticulum] + ATP [endoplasmic_reticulum] + W-Hydroxyl Leukotriene B4 [endoplasmic_reticulum] => ADP [endoplasmic_reticulum] + H+ [endoplasmic_reticulum] + Orthophosphate [endoplasmic_reticulum] + W-Hydroxyl Leukotriene B4 [cytoplasm]
   Evidence: PMID 7966417
   Note: The transport of leukotriene C4 (LTC4) in membrane vesicles prepared from KCP-4 cells was facilitated by an ATP-dependent pump that appeared very similar to the GS-X pump. Transport mechanism similar to LTC4 is assumed.

1156. Transport of W-Hydroxyl Leukotriene B4, Active Transport (LEUKTRB4WOHt)
   H2O [cytoplasm] + ATP [cytoplasm] + W-Hydroxyl Leukotriene B4 [cytoplasm] => H+ [cytoplasm] + ADP [cytoplasm] + Orthophosphate [cytoplasm] + W-Hydroxyl Leukotriene B4 [extracellular]
   Evidence: PMID 7966417
   Note: The transport of leukotriene C4 (LTC4) in membrane vesicles prepared from KCP-4 cells was facilitated by an ATP-dependent pump that appeared very similar to the GS-X pump. Transport mechanism similar to LTC4 is assumed.

1157. Transport of L-Pipecolic Acid by Sodium Symport, Extracellular (LPIPECOLt)
   Sodium [cytoplasm] + L-Pipecolic Acid [cytoplasm] <=> Sodium [extracellular] + L-Pipecolic Acid [extracellular]
   Evidence: PMID 7464982

1158. Transport of Lathosterol, Diffusion (LTHSTRLt)
   5Alpha-Cholest-7-En-3Beta-Ol [cytoplasm] <=> 5Alpha-Cholest-7-En-3Beta-Ol [extracellular]
   Note: no evidence for such reaction,diffusion is assumed.

1159. Transport of (R)-Mevalonate (MEV_Rt)
   (R)-Mevalonate [cytoplasm] <=> (R)-Mevalonate [extracellular]
   Evidence: PMID 3643925
   Note: The transport of mevalonate resembled that of other anions in that it was inhibitable by DIDS. It seems unlikely that this transport requires gradients of K+, H, or Na+ because the ionophores valinomycin (40), 1799 (41), and monensin (40) had little effect on transport activity. We have not yet determined if other ions are required for the enhanced mevalonate uptake. Definitive proof for the expression of a transporter (in contrast to increased cellular metabolism or decreased mevalonate efflux) and its detailed characterization will require uncoupling transport and metabolic processes by part

1160. Transport of Erythro-5-Hydroxy-L-Lysinium, Diffusion (PCOLLG5HLYStd)
   Erythro-5-Hydroxy-L-Lysine [cytoplasm] <=> Erythro-5-Hydroxy-L-Lysine [extracellular]
   Note: no evidence for such reaction,diffusion is assumed.

1161. Transport of L-Saccharopinate, Extracellular (SACCRP_Ltm)
   L-Saccharopinate [cytoplasm] <=> L-Saccharopinate [extracellular]
   Note: no evidence for such reaction,diffusion is assumed.

1162. Transport of Suberic Acid by Diffusion (SUBEACtd)
   Suberic Acid [cytoplasm] <=> Suberic Acid [extracellular]
   Note: simple diffusion of fatty acids freely across membranes

1163. Transport of Tetradecenoate (N-C14:1), Diffusion (TTDCEAt)
   9E-Tetradecenoic Acid (N-C14:1) [cytoplasm] <=> 9E-Tetradecenoic Acid (N-C14:1) [extracellular]
   Note: transport of long chain fatty acids by diffusion

1164. Secretion of Phenylacetylglycine (PHEACGLYsec)
   Phenylacetylglycine [cytoplasm] => Phenylacetylglycine [extracellular]
   Evidence: PMID 19072164

1165. P-Cresol Uptake into the Liver (PCRESOLup)
   P-Cresol [extracellular] => P-Cresol [cytoplasm]
   Evidence: PMID 21343587

1166. Secretion of P-Cresol Sulfate (PCSsec)
   P-Cresol Sulfate [cytoplasm] => P-Cresol Sulfate [extracellular]
   Evidence: PMID 21343587

1167. Transport of Trehalose, Reversible (TREt)
   Trehalose [extracellular] <=> Trehalose [cytoplasm]
   Evidence: PMID 12065209

1168. Transport of Maltotetraose, Reversible (MALTTTRt)
   Maltotetraose [extracellular] <=> Maltotetraose [cytoplasm]
   Evidence: PMID 24870542
   Note: curation of Harvey. Addition of new rxns to Recon for enabling accurate whole-body physiology. Genes/proteins for the metabolic reactions occurance in the respective organ come from Human proteome data by Kim et al. Corresponding metabolites needed to be mentioned with transport reactions.

1169. Transport of 1-Methylnicotinamide (1MNCAMt)
   1-Methylnicotinamide [extracellular] <=> 1-Methylnicotinamide [cytoplasm]
   Evidence: PMID 24870542
   Note: curation of Harvey. Addition of new rxns to Recon for enabling accurate whole-body physiology. Genes/proteins for the metabolic reactions occurance in the respective organ come from Human proteome data by Kim et al. Corresponding metabolites needed to be mentioned with transport reactions.

1170. Transport of Leucylleucine, Reversible (LEULEUt)
   Leucylleucine [cytoplasm] <=> Leucylleucine [extracellular]
   Evidence: PMID 24870542
   Note: curation of Harvey. Addition of new rxns to Recon for enabling accurate whole-body physiology. Genes/proteins for the metabolic reactions occurance in the respective organ come from Human proteome data by Kim et al. Corresponding metabolites needed to be mentioned with transport reactions.

1171. Transport of Glycylproline (GLYPROt)
   Glycylproline [cytoplasm] <=> Glycylproline [extracellular]
   Evidence: PMID 24870542
   Note: curation of Harvey. Addition of new rxns to Recon for enabling accurate whole-body physiology. Genes/proteins for the metabolic reactions occurance in the respective organ come from Human proteome data by Kim et al. Corresponding metabolites needed to be mentioned with transport reactions.

1172. Transport of 5,6,7,8-Tetrahydrobiopterin (THBPTt)
   5,6,7,8-Tetrahydrobiopterin [cytoplasm] <=> 5,6,7,8-Tetrahydrobiopterin [extracellular]
   Evidence: PMID 24870542
   Note: curation of Harvey. Addition of new rxns to Recon for enabling accurate whole-body physiology. Genes/proteins for the metabolic reactions occurance in the respective organ come from Human proteome data by Kim et al. Corresponding metabolites needed to be mentioned with transport reactions.

1173. Transport of AlaArgCys, Extracellular (ALAARGCYSt)
   H+ [extracellular] + Alanyl-Arginyl-Cysteine [extracellular] <=> H+ [cytoplasm] + Alanyl-Arginyl-Cysteine [cytoplasm]
   Genes: SLC15A1 or SLC15A2

1174. Transport of AlaArgGly, Extracellular (ALAARGGLYt)
   H+ [extracellular] + Alanyl-Arginyl-Glycine [extracellular] <=> H+ [cytoplasm] + Alanyl-Arginyl-Glycine [cytoplasm]
   Genes: SLC15A1 or SLC15A2

1175. Transport of AlaAsnLeu, Extracellular (ALAASNLEUt)
   H+ [extracellular] + Alanyl-Asparaginyl-Leucine [extracellular] <=> H+ [cytoplasm] + Alanyl-Asparaginyl-Leucine [cytoplasm]
   Genes: SLC15A1 or SLC15A2

1176. Transport of AlaGlyLys, Extracellular (ALAGLYLYSt)
   H+ [extracellular] + Alanyl-Glycyl-Lysine [extracellular] <=> H+ [cytoplasm] + Alanyl-Glycyl-Lysine [cytoplasm]
   Genes: SLC15A1 or SLC15A2

1177. Transport of AlaHisAla, Extracellular (ALAHISALAt)
   H+ [extracellular] + Alanyl-Histidyl-Alanine [extracellular] <=> H+ [cytoplasm] + Alanyl-Histidyl-Alanine [cytoplasm]
   Genes: SLC15A1 or SLC15A2

1178. Transport of AlaLysThr, Extracellular (ALALYSTHRt)
   H+ [extracellular] + Alanyl-Lysine-Threonine [extracellular] <=> H+ [cytoplasm] + Alanyl-Lysine-Threonine [cytoplasm]
   Genes: SLC15A1 or SLC15A2

1179. Transport of ArgAlaAla, Extracellular (ARGALAALAt)
   H+ [extracellular] + Arginyl-Alanyl-Alanine [extracellular] <=> H+ [cytoplasm] + Arginyl-Alanyl-Alanine [cytoplasm]
   Genes: SLC15A1 or SLC15A2

1180. Transport of ArgAlaPhe, Extracellular (ARGALAPHEt)
   H+ [extracellular] + Arginyl-Alanine-Phenylalanine [extracellular] <=> H+ [cytoplasm] + Arginyl-Alanine-Phenylalanine [cytoplasm]
   Genes: SLC15A1 or SLC15A2

1181. Transport of ArgAlaThr, Extracellular (ARGALATHRt)
   H+ [extracellular] + Arginyl-Alanyl-Threonine [extracellular] <=> H+ [cytoplasm] + Arginyl-Alanyl-Threonine [cytoplasm]
   Genes: SLC15A1 or SLC15A2

1182. Transport of ArgArg, Extracellular (ARGARGt)
   H+ [extracellular] + Arginyl-Arginine [extracellular] <=> H+ [cytoplasm] + Arginyl-Arginine [cytoplasm]
   Genes: SLC15A1 or SLC15A2

1183. Transport of ArgArgLys, Extracellular (ARGARGLYSt)
   H+ [extracellular] + Arginyl-Arginyl-Lysine [extracellular] <=> H+ [cytoplasm] + Arginyl-Arginyl-Lysine [cytoplasm]
   Genes: SLC15A1 or SLC15A2

1184. Transport of ArgArgMet, Extracellular (ARGARGMETt)
   H+ [extracellular] + Arginyl-Arginyl-Metheonine [extracellular] <=> H+ [cytoplasm] + Arginyl-Arginyl-Metheonine [cytoplasm]
   Genes: SLC15A1 or SLC15A2

1185. Transport of ArgCysGly, Extracellular (ARGCYSGLYt)
   H+ [extracellular] + Arginyl-Cystinyl-Glycine [extracellular] <=> H+ [cytoplasm] + Arginyl-Cystinyl-Glycine [cytoplasm]
   Genes: SLC15A1 or SLC15A2

1186. Transport of ArgCysSer, Extracellular (ARGCYSSERt)
   H+ [extracellular] + Arginyl-Cystinyl-Serine [extracellular] <=> H+ [cytoplasm] + Arginyl-Cystinyl-Serine [cytoplasm]
   Genes: SLC15A1 or SLC15A2

1187. Transport of ArgGluGlu, Extracellular (ARGGLUGLUt)
   H+ [extracellular] + Arginyl-Glutamyl-Glutamate [extracellular] <=> H+ [cytoplasm] + Arginyl-Glutamyl-Glutamate [cytoplasm]
   Genes: SLC15A1 or SLC15A2

1188. Transport of ArgGluPro, Extracellular (ARGGLUPROt)
   H+ [extracellular] + Arginyl-Glutamyl-Proline [extracellular] <=> H+ [cytoplasm] + Arginyl-Glutamyl-Proline [cytoplasm]
   Genes: SLC15A1 or SLC15A2

1189. Transport of ArgGlyGly, Extracellular (ARGGLYGLYt)
   H+ [extracellular] + Arginyl-Glycyl-Glycine [extracellular] <=> H+ [cytoplasm] + Arginyl-Glycyl-Glycine [cytoplasm]
   Genes: SLC15A1 or SLC15A2

1190. Transport of ArgHisThr, Extracellular (ARGHISTHRt)
   H+ [extracellular] + Arginyl-Histidyl-Threonine [extracellular] <=> H+ [cytoplasm] + Arginyl-Histidyl-Threonine [cytoplasm]
   Genes: SLC15A1 or SLC15A2

1191. Transport of ArgLeuPhe, Extracellular (ARGLEUPHEt)
   H+ [extracellular] + Arginyl-Leucyl-Phenylalanine [extracellular] <=> H+ [cytoplasm] + Arginyl-Leucyl-Phenylalanine [cytoplasm]
   Genes: SLC15A1 or SLC15A2

1192. Transport of ArgLysAsp, Extracellular (ARGLYSASPt)
   H+ [extracellular] + Arginyl-Lysyl-Aspartate [extracellular] <=> H+ [cytoplasm] + Arginyl-Lysyl-Aspartate [cytoplasm]
   Genes: SLC15A1 or SLC15A2

1193. Transport of ArgPheArg, Extracellular (ARGPHEARGt)
   H+ [extracellular] + Arginyl-Phenylalanine-Arginine [extracellular] <=> H+ [cytoplasm] + Arginyl-Phenylalanine-Arginine [cytoplasm]
   Genes: SLC15A1 or SLC15A2

1194. Transport of ArgProMet, Extracellular (ARGPROMETt)
   H+ [extracellular] + Arginyl-Prolyl-Methionine [extracellular] <=> H+ [cytoplasm] + Arginyl-Prolyl-Methionine [cytoplasm]
   Genes: SLC15A1 or SLC15A2

1195. Transport of ArgProThr, Extracellular (ARGPROTHRt)
   H+ [extracellular] + Arginyl-Prolyl-Threonine [extracellular] <=> H+ [cytoplasm] + Arginyl-Prolyl-Threonine [cytoplasm]
   Genes: SLC15A1 or SLC15A2

1196. Transport of ArgSerSer, Extracellular (ARGSERSERt)
   H+ [extracellular] + Arginyl-Seryl-Serine [extracellular] <=> H+ [cytoplasm] + Arginyl-Seryl-Serine [cytoplasm]
   Genes: SLC15A1 or SLC15A2

1197. Transport of ArgtyrVal, Extracellular (ARGTYRVALt)
   H+ [extracellular] + Argtyrval [extracellular] <=> H+ [cytoplasm] + Argtyrval [cytoplasm]
   Genes: SLC15A1 or SLC15A2

1198. Transport of ArgValCys, Extracellular (ARGVALCYSt)
   H+ [extracellular] + Arginyl-Valyl-Cysteine [extracellular] <=> H+ [cytoplasm] + Arginyl-Valyl-Cysteine [cytoplasm]
   Genes: SLC15A1 or SLC15A2

1199. Transport of ArgValTrp, Extracellular (ARGVALTRPt)
   H+ [extracellular] + Arginyl-Valyl-Tryptophan [extracellular] <=> H+ [cytoplasm] + Arginyl-Valyl-Tryptophan [cytoplasm]
   Genes: SLC15A1 or SLC15A2

1200. Transport of AsnAsnArg, Extracellular (ASNASNARGt)
   H+ [extracellular] + Asparaginyl-Asparaginyl-Arginine [extracellular] <=> H+ [cytoplasm] + Asparaginyl-Asparaginyl-Arginine [cytoplasm]
   Genes: SLC15A1 or SLC15A2

1201. Transport of AsnCysCys, Extracellular (ASNCYSCYSt)
   H+ [extracellular] + Asparaginyl-Cysteinyl-Cysteine [extracellular] <=> H+ [cytoplasm] + Asparaginyl-Cysteinyl-Cysteine [cytoplasm]
   Genes: SLC15A1 or SLC15A2

1202. Transport of AsnMetPro, Extracellular (ASNMETPROt)
   H+ [extracellular] + Asparaginyl-Methionyl-Proline [extracellular] <=> H+ [cytoplasm] + Asparaginyl-Methionyl-Proline [cytoplasm]
   Genes: SLC15A1 or SLC15A2

1203. Transport of AsnPheAsp, Extracellular (ASNPHEASPt)
   H+ [extracellular] + Asparaginyl-Phenylalanyl-Aspartate [extracellular] <=> H+ [cytoplasm] + Asparaginyl-Phenylalanyl-Aspartate [cytoplasm]
   Genes: SLC15A1 or SLC15A2

1204. Transport of AsnPheCys, Extracellular (ASNPHECYSt)
   H+ [extracellular] + Asparaginyl-Phenylalanyl-Cysteine [extracellular] <=> H+ [cytoplasm] + Asparaginyl-Phenylalanyl-Cysteine [cytoplasm]
   Genes: SLC15A1 or SLC15A2

1205. Transport of AsntyrGly, Extracellular (ASNTYRGLYt)
   H+ [extracellular] + Asparaginyl-Tyrosyl-Glycine [extracellular] <=> H+ [cytoplasm] + Asparaginyl-Tyrosyl-Glycine [cytoplasm]
   Genes: SLC15A1 or SLC15A2

1206. Transport of AsntyrPhe, Extracellular (ASNTYRPHEt)
   H+ [extracellular] + Asparaginyl-Tyrosyl-Phenylalanine [extracellular] <=> H+ [cytoplasm] + Asparaginyl-Tyrosyl-Phenylalanine [cytoplasm]
   Genes: SLC15A1 or SLC15A2

1207. Transport of AsntyrThr, Extracellular (ASNTYRTHRt)
   H+ [extracellular] + Asparaginyl-Tyrosyl-Threonine [extracellular] <=> H+ [cytoplasm] + Asparaginyl-Tyrosyl-Threonine [cytoplasm]
   Genes: SLC15A1 or SLC15A2

1208. Transport of AspAlaArg, Extracellular (ASPALAARGt)
   H+ [extracellular] + Asparaginyl-Alanyl-Arginine [extracellular] <=> H+ [cytoplasm] + Asparaginyl-Alanyl-Arginine [cytoplasm]
   Genes: SLC15A1 or SLC15A2

1209. Transport of AspAsnGlu, Extracellular (ASPASNGLUt)
   H+ [extracellular] + Aspartyl-Asparaginyl-Glutamate [extracellular] <=> H+ [cytoplasm] + Aspartyl-Asparaginyl-Glutamate [cytoplasm]
   Genes: SLC15A1 or SLC15A2

1210. Transport of AspGlu, Extracellular (ASPGLUt)
   H+ [extracellular] + Aspartyl-Glutamate [extracellular] <=> H+ [cytoplasm] + Aspartyl-Glutamate [cytoplasm]
   Genes: SLC15A1 or SLC15A2

1211. Transport of AspGluPro, Extracellular (ASPGLUPROt)
   H+ [extracellular] + Aspartyl-Glutamyl-Proline [extracellular] <=> H+ [cytoplasm] + Aspartyl-Glutamyl-Proline [cytoplasm]
   Genes: SLC15A1 or SLC15A2

1212. Transport of AspGluTrp, Extracellular (ASPGLUTRPt)
   H+ [extracellular] + Aspartyl-Glutamyl-Tryptophan [extracellular] <=> H+ [cytoplasm] + Aspartyl-Glutamyl-Tryptophan [cytoplasm]
   Genes: SLC15A1 or SLC15A2

1213. Transport of AspHisCys, Extracellular (ASPHISCYSt)
   H+ [extracellular] + Aspartyl-Histidyl-Cysteine [extracellular] <=> H+ [cytoplasm] + Aspartyl-Histidyl-Cysteine [cytoplasm]
   Genes: SLC15A1 or SLC15A2

1214. Transport of AspHisPro, Extracellular (ASPHISPROt)
   H+ [extracellular] + Aspartyl-Histidyl-Proline [extracellular] <=> H+ [cytoplasm] + Aspartyl-Histidyl-Proline [cytoplasm]
   Genes: SLC15A1 or SLC15A2

1215. Transport of AspLysGlu, Extracellular (ASPLYSGLUt)
   H+ [extracellular] + Aspartyl-Lysyl-Glutamate [extracellular] <=> H+ [cytoplasm] + Aspartyl-Lysyl-Glutamate [cytoplasm]
   Genes: SLC15A1 or SLC15A2

1216. Transport of AspLysHis, Extracellular (ASPLYSHISt)
   H+ [extracellular] + Aspartyl-Lysyl-Histidine [extracellular] <=> H+ [cytoplasm] + Aspartyl-Lysyl-Histidine [cytoplasm]
   Genes: SLC15A1 or SLC15A2

1217. Transport of AspMetAsp, Extracellular (ASPMETASPt)
   H+ [extracellular] + Aspartyl-Methionyl-Aspartate [extracellular] <=> H+ [cytoplasm] + Aspartyl-Methionyl-Aspartate [cytoplasm]
   Genes: SLC15A1 or SLC15A2

1218. Transport of AspProLys, Extracellular (ASPPROLYSt)
   H+ [extracellular] + Aspartyl-Prolyl-Lysine [extracellular] <=> H+ [cytoplasm] + Aspartyl-Prolyl-Lysine [cytoplasm]
   Genes: SLC15A1 or SLC15A2

1219. Transport of AspValAsn, Extracellular (ASPVALASNt)
   H+ [extracellular] + Aspartyl-Valyl-Asparagine [extracellular] <=> H+ [cytoplasm] + Aspartyl-Valyl-Asparagine [cytoplasm]
   Genes: SLC15A1 or SLC15A2

1220. Transport of CysAsnMet, Extracellular (CYSASNMETt)
   H+ [extracellular] + Cystyl-Asparaginyl-Methionine [extracellular] <=> H+ [cytoplasm] + Cystyl-Asparaginyl-Methionine [cytoplasm]
   Genes: SLC15A1 or SLC15A2

1221. Transport of CysAspPhe, Extracellular (CYSASPPHEt)
   H+ [extracellular] + Cystyl-Aspartyl-Phenylalanine [extracellular] <=> H+ [cytoplasm] + Cystyl-Aspartyl-Phenylalanine [cytoplasm]
   Genes: SLC15A1 or SLC15A2

1222. Transport of CysCys, Extracellular (CYSCYSt)
   H+ [extracellular] + Cystyl-Cysteine [extracellular] <=> H+ [cytoplasm] + Cystyl-Cysteine [cytoplasm]
   Genes: SLC15A1 or SLC15A2

1223. Transport of CysGlnMet, Extracellular (CYSGLNMETt)
   H+ [extracellular] + Cystyl-Glutaminyl-Methionine [extracellular] <=> H+ [cytoplasm] + Cystyl-Glutaminyl-Methionine [cytoplasm]
   Genes: SLC15A1 or SLC15A2

1224. Transport of CysGluHis, Extracellular (CYSGLUHISt)
   H+ [extracellular] + Cystyl-Glutamyl-Histidine [extracellular] <=> H+ [cytoplasm] + Cystyl-Glutamyl-Histidine [cytoplasm]
   Genes: SLC15A1 or SLC15A2

1225. Transport of CysGluTrp, Extracellular (CYSGLUTRPt)
   H+ [extracellular] + Cystyl-Glutamyl-Tryptophan [extracellular] <=> H+ [cytoplasm] + Cystyl-Glutamyl-Tryptophan [cytoplasm]
   Genes: SLC15A1 or SLC15A2

1226. Transport of CysLeuThr, Extracellular (CYSLEUTHRt)
   H+ [extracellular] + Cystyl-Leucyl-Threonine [extracellular] <=> H+ [cytoplasm] + Cystyl-Leucyl-Threonine [cytoplasm]
   Genes: SLC15A1 or SLC15A2

1227. Transport of CysSerMet, Extracellular (CYSSERMETt)
   H+ [extracellular] + Cystyl-Seryl-Methionine [extracellular] <=> H+ [cytoplasm] + Cystyl-Seryl-Methionine [cytoplasm]
   Genes: SLC15A1 or SLC15A2

1228. Transport of CystyrAsn, Extracellular (CYSTYRASNt)
   H+ [extracellular] + Cystyl-Tyrosyl-Asparagine [extracellular] <=> H+ [cytoplasm] + Cystyl-Tyrosyl-Asparagine [cytoplasm]
   Genes: SLC15A1 or SLC15A2

1229. Transport of GlnAsnGln, Extracellular (GLNASNGLNt)
   H+ [extracellular] + Glutaminyl-Asparaginyl-Glutamine [extracellular] <=> H+ [cytoplasm] + Glutaminyl-Asparaginyl-Glutamine [cytoplasm]
   Genes: SLC15A1 or SLC15A2

1230. Transport of GlnHisHis, Extracellular (GLNHISHISt)
   H+ [extracellular] + Glutaminyl-Histidyl-Histidine [extracellular] <=> H+ [cytoplasm] + Glutaminyl-Histidyl-Histidine [cytoplasm]
   Genes: SLC15A1 or SLC15A2

1231. Transport of GlnHisLys, Extracellular (GLNHISLYSt)
   H+ [extracellular] + Glutaminyl-Histidyl-Lysine [extracellular] <=> H+ [cytoplasm] + Glutaminyl-Histidyl-Lysine [cytoplasm]
   Genes: SLC15A1 or SLC15A2

1232. Transport of GlnLysLys, Extracellular (GLNLYSLYSt)
   H+ [extracellular] + Glutaminyl-Lysyl-Lysine [extracellular] <=> H+ [cytoplasm] + Glutaminyl-Lysyl-Lysine [cytoplasm]
   Genes: SLC15A1 or SLC15A2

1233. Transport of GlnLysTrp, Extracellular (GLNLYSTRPt)
   H+ [extracellular] + Glutaminyl-Lysyl-Tryptophan [extracellular] <=> H+ [cytoplasm] + Glutaminyl-Lysyl-Tryptophan [cytoplasm]
   Genes: SLC15A1 or SLC15A2

1234. Transport of GlnProGlu, Extracellular (GLNPROGLUt)
   H+ [extracellular] + Glutaminyl-Prolyl-Glutamate [extracellular] <=> H+ [cytoplasm] + Glutaminyl-Prolyl-Glutamate [cytoplasm]
   Genes: SLC15A1 or SLC15A2

1235. Transport of GlnTrpGlu, Extracellular (GLNTRPGLUt)
   H+ [extracellular] + Glutaminyl-Tryptophanyl-Glutamate [extracellular] <=> H+ [cytoplasm] + Glutaminyl-Tryptophanyl-Glutamate [cytoplasm]
   Genes: SLC15A1 or SLC15A2

1236. Transport of GlntyrLeu, Extracellular (GLNTYRLEUt)
   H+ [extracellular] + Glutaminyl-Tyrosyl-Leucine [extracellular] <=> H+ [cytoplasm] + Glutaminyl-Tyrosyl-Leucine [cytoplasm]
   Genes: SLC15A1 or SLC15A2

1237. Transport of GluArgLeu, Extracellular (GLUARGLEUt)
   H+ [extracellular] + Glutaminyl-Arginyl-Leucine [extracellular] <=> H+ [cytoplasm] + Glutaminyl-Arginyl-Leucine [cytoplasm]
   Genes: SLC15A1 or SLC15A2

1238. Transport of GluAsnLeu, Extracellular (GLUASNLEUt)
   H+ [extracellular] + Glutaminyl-Asparaginyl-Leucine [extracellular] <=> H+ [cytoplasm] + Glutaminyl-Asparaginyl-Leucine [cytoplasm]
   Genes: SLC15A1 or SLC15A2

1239. Transport of GluGlu, Extracellular (GLUGLUt)
   H+ [extracellular] + Glutamyl-Glutamate [extracellular] <=> H+ [cytoplasm] + Glutamyl-Glutamate [cytoplasm]
   Genes: SLC15A1 or SLC15A2

1240. Transport of GluIleLys, Extracellular (GLUILELYSt)
   H+ [extracellular] + Glutamyl-Isoleucyl-Lysine [extracellular] <=> H+ [cytoplasm] + Glutamyl-Isoleucyl-Lysine [cytoplasm]
   Genes: SLC15A1 or SLC15A2

1241. Transport of GluLeu, Extracellular (GLULEUt)
   H+ [extracellular] + Glutamyl-Leucine [extracellular] <=> H+ [cytoplasm] + Glutamyl-Leucine [cytoplasm]
   Genes: SLC15A1 or SLC15A2

1242. Transport of GluMet, Extracellular (GLUMETt)
   H+ [extracellular] + Glutamyl-Methionine [extracellular] <=> H+ [cytoplasm] + Glutamyl-Methionine [cytoplasm]
   Genes: SLC15A1 or SLC15A2

1243. Transport of GluMetHis, Extracellular (GLUMETHISt)
   H+ [extracellular] + Glutamyl-Methioninyl-Histidine [extracellular] <=> H+ [cytoplasm] + Glutamyl-Methioninyl-Histidine [cytoplasm]
   Genes: SLC15A1 or SLC15A2

1244. Transport of GluThr, Extracellular (GLUTHRt)
   H+ [extracellular] + Glutamyl-Threonine [extracellular] <=> H+ [cytoplasm] + Glutamyl-Threonine [cytoplasm]
   Genes: SLC15A1 or SLC15A2

1245. Transport of GluThrLys, Extracellular (GLUTHRLYSt)
   H+ [extracellular] + Glutamyl-Threonyl-Lysine [extracellular] <=> H+ [cytoplasm] + Glutamyl-Threonyl-Lysine [cytoplasm]
   Genes: SLC15A1 or SLC15A2

1246. Transport of GluTrpAla, Extracellular (GLUTRPALAt)
   H+ [extracellular] + Glutamyl-Tryptophanyl-Alanine [extracellular] <=> H+ [cytoplasm] + Glutamyl-Tryptophanyl-Alanine [cytoplasm]
   Genes: SLC15A1 or SLC15A2

1247. Transport of GlyHisAsn, Extracellular (GLYHISASNt)
   H+ [extracellular] + Glycyl-Histidyl-Asparagine [extracellular] <=> H+ [cytoplasm] + Glycyl-Histidyl-Asparagine [cytoplasm]
   Genes: SLC15A1 or SLC15A2

1248. Transport of GlyHisLys, Extracellular (GLYHISLYSt)
   H+ [extracellular] + Glycyl-Histidyl-Lysine [extracellular] <=> H+ [cytoplasm] + Glycyl-Histidyl-Lysine [cytoplasm]
   Genes: SLC15A1 or SLC15A2

1249. Transport of GlyLysCys, Extracellular (GLYLYSCYSt)
   H+ [extracellular] + Glycyl-Lysyl-Cysteine [extracellular] <=> H+ [cytoplasm] + Glycyl-Lysyl-Cysteine [cytoplasm]
   Genes: SLC15A1 or SLC15A2

1250. Transport of GlyLysPhe, Extracellular (GLYLYSPHEt)
   H+ [extracellular] + Glycyl-Lysyl-Phenylalanine [extracellular] <=> H+ [cytoplasm] + Glycyl-Lysyl-Phenylalanine [cytoplasm]
   Genes: SLC15A1 or SLC15A2

1251. Transport of GlytyrLys, Extracellular (GLYTYRLYSt)
   H+ [extracellular] + Glycyl-Tyrosyl-Lysine [extracellular] <=> H+ [cytoplasm] + Glycyl-Tyrosyl-Lysine [cytoplasm]
   Genes: SLC15A1 or SLC15A2

1252. Transport of GlyValHis, Extracellular (GLYVALHISt)
   H+ [extracellular] + Glycyl-Valyl-Histidine [extracellular] <=> H+ [cytoplasm] + Glycyl-Valyl-Histidine [cytoplasm]
   Genes: SLC15A1 or SLC15A2

1253. Transport of HisArgCys, Extracellular (HISARGCYSt)
   H+ [extracellular] + Histidyl-Arginyl-Cysteine [extracellular] <=> H+ [cytoplasm] + Histidyl-Arginyl-Cysteine [cytoplasm]
   Genes: SLC15A1 or SLC15A2

1254. Transport of HisArgSer, Extracellular (HISARGSERt)
   H+ [extracellular] + Histidyl-Arginyl-Serine [extracellular] <=> H+ [cytoplasm] + Histidyl-Arginyl-Serine [cytoplasm]
   Genes: SLC15A1 or SLC15A2

1255. Transport of HisAsp, Extracellular (HISASPt)
   H+ [extracellular] + Histidyl-Aspartate [extracellular] <=> H+ [cytoplasm] + Histidyl-Aspartate [cytoplasm]
   Genes: SLC15A1 or SLC15A2

1256. Transport of HisCysCys, Extracellular (HISCYSCYSt)
   H+ [extracellular] + Histidyl-Cystyl-Cysteine [extracellular] <=> H+ [cytoplasm] + Histidyl-Cystyl-Cysteine [cytoplasm]
   Genes: SLC15A1 or SLC15A2

1257. Transport of HisGlnAla, Extracellular (HISGLNALAt)
   H+ [extracellular] + Histidyl-Glutaminyl-Alanine [extracellular] <=> H+ [cytoplasm] + Histidyl-Glutaminyl-Alanine [cytoplasm]
   Genes: SLC15A1 or SLC15A2

1258. Transport of HisGlu, Extracellular (HISGLUt)
   H+ [extracellular] + Histidyl-Glutamate [extracellular] <=> H+ [cytoplasm] + Histidyl-Glutamate [cytoplasm]
   Genes: SLC15A1 or SLC15A2

1259. Transport of HisGluGln, Extracellular (HISGLUGLNt)
   H+ [extracellular] + Histidyl-Glutamyl-Glutamine [extracellular] <=> H+ [cytoplasm] + Histidyl-Glutamyl-Glutamine [cytoplasm]
   Genes: SLC15A1 or SLC15A2

1260. Transport of HisGlyLys, Extracellular (HISGLYLYSt)
   H+ [extracellular] + Histidyl-Lysyl-Lysine [extracellular] <=> H+ [cytoplasm] + Histidyl-Lysyl-Lysine [cytoplasm]
   Genes: SLC15A1 or SLC15A2

1261. Transport of HisHisLys, Extracellular (HISHISLYSt)
   H+ [extracellular] + Histidyl-Histidyl-Lysine [extracellular] <=> H+ [cytoplasm] + Histidyl-Histidyl-Lysine [cytoplasm]
   Genes: SLC15A1 or SLC15A2

1262. Transport of HisLysAla, Extracellular (HISLYSALAt)
   H+ [extracellular] + Histidyl-Lysyl-Alanine [extracellular] <=> H+ [cytoplasm] + Histidyl-Lysyl-Alanine [cytoplasm]
   Genes: SLC15A1 or SLC15A2

1263. Transport of HisLysGlu, Extracellular (HISLYSGLUt)
   H+ [extracellular] + Histidyl-Lysyl-Glutamate [extracellular] <=> H+ [cytoplasm] + Histidyl-Lysyl-Glutamate [cytoplasm]
   Genes: SLC15A1 or SLC15A2

1264. Transport of HisLysIle, Extracellular (HISLYSILEt)
   H+ [extracellular] + Histidyl-Lysyl-Isoleucine [extracellular] <=> H+ [cytoplasm] + Histidyl-Lysyl-Isoleucine [cytoplasm]
   Genes: SLC15A1 or SLC15A2

1265. Transport of HisLysThr, Extracellular (HISLYSTHRt)
   H+ [extracellular] + Histidyl-Lysyl-Threonine [extracellular] <=> H+ [cytoplasm] + Histidyl-Lysyl-Threonine [cytoplasm]
   Genes: SLC15A1 or SLC15A2

1266. Transport of HisLysVal, Extracellular (HISLYSVALt)
   H+ [extracellular] + Histidyl-Lysyl-Valine [extracellular] <=> H+ [cytoplasm] + Histidyl-Lysyl-Valine [cytoplasm]
   Genes: SLC15A1 or SLC15A2

1267. Transport of HisMet, Extracellular (HISMETt)
   H+ [extracellular] + Histidyl-Methionine [extracellular] <=> H+ [cytoplasm] + Histidyl-Methionine [cytoplasm]
   Genes: SLC15A1 or SLC15A2

1268. Transport of HisMetGln, Extracellular (HISMETGLNt)
   H+ [extracellular] + Histidyl-Methionyl-Glutamine [extracellular] <=> H+ [cytoplasm] + Histidyl-Methionyl-Glutamine [cytoplasm]
   Genes: SLC15A1 or SLC15A2

1269. Transport of HisPheArg, Extracellular (HISPHEARGt)
   H+ [extracellular] + Histidyl-Phenylalanyl-Arginine [extracellular] <=> H+ [cytoplasm] + Histidyl-Phenylalanyl-Arginine [cytoplasm]
   Genes: SLC15A1 or SLC15A2

1270. Transport of HisProLys, Extracellular (HISPROLYSt)
   H+ [extracellular] + Histidyl-Prolyl-Lysine [extracellular] <=> H+ [cytoplasm] + Histidyl-Prolyl-Lysine [cytoplasm]
   Genes: SLC15A1 or SLC15A2

1271. Transport of HisTrpHis, Extracellular (HISTRPHISt)
   H+ [extracellular] + Histidyl-Tryptophanyl-Histidine [extracellular] <=> H+ [cytoplasm] + Histidyl-Tryptophanyl-Histidine [cytoplasm]
   Genes: SLC15A1 or SLC15A2

1272. Transport of IleArgIle, Extracellular (ILEARGILEt)
   H+ [extracellular] + Isoleucyl-Arginyl-Isoleucine [extracellular] <=> H+ [cytoplasm] + Isoleucyl-Arginyl-Isoleucine [cytoplasm]
   Genes: SLC15A1 or SLC15A2

1273. Transport of IleAsnHis, Extracellular (ILEASNHISt)
   H+ [extracellular] + Isoleucyl-Asparaginyl-Histidine [extracellular] <=> H+ [cytoplasm] + Isoleucyl-Asparaginyl-Histidine [cytoplasm]
   Genes: SLC15A1 or SLC15A2

1274. Transport of IleAsp, Extracellular (ILEASPt)
   H+ [extracellular] + Isolecyl-Aspartate [extracellular] <=> H+ [cytoplasm] + Isolecyl-Aspartate [cytoplasm]
   Genes: SLC15A1 or SLC15A2

1275. Transport of IleGlnGlu, Extracellular (ILEGLNGLUt)
   H+ [extracellular] + Isolecyl-Glutaminyl-Glutamate [extracellular] <=> H+ [cytoplasm] + Isolecyl-Glutaminyl-Glutamate [cytoplasm]
   Genes: SLC15A1 or SLC15A2

1276. Transport of IleGlyArg, Extracellular (ILEGLYARGt)
   H+ [extracellular] + Isolecyl-Glycyl-Arginine [extracellular] <=> H+ [cytoplasm] + Isolecyl-Glycyl-Arginine [cytoplasm]
   Genes: SLC15A1 or SLC15A2

1277. Transport of IleProLys, Extracellular (ILEPROLYSt)
   H+ [extracellular] + Isolecyl-Prolyl-Lysine [extracellular] <=> H+ [cytoplasm] + Isolecyl-Prolyl-Lysine [cytoplasm]
   Genes: SLC15A1 or SLC15A2

1278. Transport of IleSerArg, Extracellular (ILESERARGt)
   H+ [extracellular] + Isolecyl-Seryl-Arginine [extracellular] <=> H+ [cytoplasm] + Isolecyl-Seryl-Arginine [cytoplasm]
   Genes: SLC15A1 or SLC15A2

1279. Transport of IleTrptyr, Extracellular (ILETRPTYRt)
   H+ [extracellular] + Isolecyl-Tryptophanyl-Tyrosine [extracellular] <=> H+ [cytoplasm] + Isolecyl-Tryptophanyl-Tyrosine [cytoplasm]
   Genes: SLC15A1 or SLC15A2

1280. Transport of LeuAlaArg, Extracellular (LEUALAARGt)
   H+ [extracellular] + Leucyl-Alanyl-Arginine [extracellular] <=> H+ [cytoplasm] + Leucyl-Alanyl-Arginine [cytoplasm]
   Genes: SLC15A1 or SLC15A2

1281. Transport of LeuAsnAsp, Extracellular (LEUASNASPt)
   H+ [extracellular] + Leucyl-Asparaginyl-Aspartate [extracellular] <=> H+ [cytoplasm] + Leucyl-Asparaginyl-Aspartate [cytoplasm]
   Genes: SLC15A1 or SLC15A2

1282. Transport of LeuAspLys, Extracellular (LEUASPLYSt)
   H+ [extracellular] + Leucyl-Aspartyl-Lysine [extracellular] <=> H+ [cytoplasm] + Leucyl-Aspartyl-Lysine [cytoplasm]
   Genes: SLC15A1 or SLC15A2

1283. Transport of LeuLeuTrp, Extracellular (LEULEUTRPt)
   H+ [extracellular] + Leucyl-Leucyl-Tryptophan [extracellular] <=> H+ [cytoplasm] + Leucyl-Leucyl-Tryptophan [cytoplasm]
   Genes: SLC15A1 or SLC15A2

1284. Transport of LeuPro, Extracellular (LEUPROt)
   H+ [extracellular] + Leucyl-Proline [extracellular] <=> H+ [cytoplasm] + Leucyl-Proline [cytoplasm]
   Genes: SLC15A1 or SLC15A2

1285. Transport of LeuProArg, Extracellular (LEUPROARGt)
   H+ [extracellular] + Leucyl-Prolyl-Arginine [extracellular] <=> H+ [cytoplasm] + Leucyl-Prolyl-Arginine [cytoplasm]
   Genes: SLC15A1 or SLC15A2

1286. Transport of LeuSerTrp, Extracellular (LEUSERTRPt)
   H+ [extracellular] + Leucyl-Seryl-Tryptophan [extracellular] <=> H+ [cytoplasm] + Leucyl-Seryl-Tryptophan [cytoplasm]
   Genes: SLC15A1 or SLC15A2

1287. Transport of LeuTrp, Extracellular (LEUTRPt)
   H+ [extracellular] + Leucyl-Tryptophan [extracellular] <=> H+ [cytoplasm] + Leucyl-Tryptophan [cytoplasm]
   Genes: SLC15A1 or SLC15A2

1288. Transport of LeuTrpArg, Extracellular (LEUTRPARGt)
   H+ [extracellular] + Leucyl-Tryptophanyl-Arginine [extracellular] <=> H+ [cytoplasm] + Leucyl-Tryptophanyl-Arginine [cytoplasm]
   Genes: SLC15A1 or SLC15A2

1289. Transport of Leutyrtyr, Extracellular (LEUTYRTYRt)
   H+ [extracellular] + Leucyl-Tyrosyl-Tyrosine [extracellular] <=> H+ [cytoplasm] + Leucyl-Tyrosyl-Tyrosine [cytoplasm]
   Genes: SLC15A1 or SLC15A2

1290. Transport of LeuVal, Extracellular (LEUVALt)
   H+ [extracellular] + Leucyl-Valine [extracellular] <=> H+ [cytoplasm] + Leucyl-Valine [cytoplasm]
   Genes: SLC15A1 or SLC15A2

1291. Transport of LysArgLeu, Extracellular (LYSARGLEUt)
   H+ [extracellular] + Lysyl-Arginyl-Leucine [extracellular] <=> H+ [cytoplasm] + Lysyl-Arginyl-Leucine [cytoplasm]
   Genes: SLC15A1 or SLC15A2

1292. Transport of LysCysHis, Extracellular (LYSCYSHISt)
   H+ [extracellular] + Lysyl-Cysteinyl-Histidine [extracellular] <=> H+ [cytoplasm] + Lysyl-Cysteinyl-Histidine [cytoplasm]
   Genes: SLC15A1 or SLC15A2

1293. Transport of LysGlnPhe, Extracellular (LYSGLNPHEt)
   H+ [extracellular] + Lysyl-Glutaminyl-Phenylalanine [extracellular] <=> H+ [cytoplasm] + Lysyl-Glutaminyl-Phenylalanine [cytoplasm]
   Genes: SLC15A1 or SLC15A2

1294. Transport of LysGluGlu, Extracellular (LYSGLUGLUt)
   H+ [extracellular] + Lysyl-Glutamyl-Glutamate [extracellular] <=> H+ [cytoplasm] + Lysyl-Glutamyl-Glutamate [cytoplasm]
   Genes: SLC15A1 or SLC15A2

1295. Transport of LysLysLys, Extracellular (LYSLYSLYSt)
   H+ [extracellular] + Lysyl-Lysyl-Lysine [extracellular] <=> H+ [cytoplasm] + Lysyl-Lysyl-Lysine [cytoplasm]
   Genes: SLC15A1 or SLC15A2

1296. Transport of LysPheIle, Extracellular (LYSPHEILEt)
   H+ [extracellular] + Lysyl-Phenylalanyl-Isoleucine [extracellular] <=> H+ [cytoplasm] + Lysyl-Phenylalanyl-Isoleucine [cytoplasm]
   Genes: SLC15A1 or SLC15A2

1297. Transport of LysTrpArg, Extracellular (LYSTRPARGt)
   H+ [extracellular] + Lysyl-Tryptophanyl-Arginine [extracellular] <=> H+ [cytoplasm] + Lysyl-Tryptophanyl-Arginine [cytoplasm]
   Genes: SLC15A1 or SLC15A2

1298. Transport of LystyrIle, Extracellular (LYSTYRILEt)
   H+ [extracellular] + Lysyl-Tyrosyl-Isoleucine [extracellular] <=> H+ [cytoplasm] + Lysyl-Tyrosyl-Isoleucine [cytoplasm]
   Genes: SLC15A1 or SLC15A2

1299. Transport of LysValPhe, Extracellular (LYSVALPHEt)
   H+ [extracellular] + Lysyl-Valyl-Phenylalanine [extracellular] <=> H+ [cytoplasm] + Lysyl-Valyl-Phenylalanine [cytoplasm]
   Genes: SLC15A1 or SLC15A2

1300. Transport of LysValTrp, Extracellular (LYSVALTRPt)
   H+ [extracellular] + Lysyl-Valyl-Tryptophan [extracellular] <=> H+ [cytoplasm] + Lysyl-Valyl-Tryptophan [cytoplasm]
   Genes: SLC15A1 or SLC15A2

1301. Transport of MetArgLeu, Extracellular (METARGLEUt)
   H+ [extracellular] + Methionyl-Arginyl-Leucine [extracellular] <=> H+ [cytoplasm] + Methionyl-Arginyl-Leucine [cytoplasm]
   Genes: SLC15A1 or SLC15A2

1302. Transport of MetAsntyr, Extracellular (METASNTYRt)
   H+ [extracellular] + Methionyl-Asparaginyl-Tyrosine [extracellular] <=> H+ [cytoplasm] + Methionyl-Asparaginyl-Tyrosine [cytoplasm]
   Genes: SLC15A1 or SLC15A2

1303. Transport of MetGlntyr, Extracellular (METGLNTYRt)
   H+ [extracellular] + Methionyl-Glutaminyl-Tyrosine [extracellular] <=> H+ [cytoplasm] + Methionyl-Glutaminyl-Tyrosine [cytoplasm]
   Genes: SLC15A1 or SLC15A2

1304. Transport of MetGlyArg, Extracellular (METGLYARGt)
   H+ [extracellular] + Methionyl-Glycyl-Arginine [extracellular] <=> H+ [cytoplasm] + Methionyl-Glycyl-Arginine [cytoplasm]
   Genes: SLC15A1 or SLC15A2